Bl_obeum_A2162 (cumbof/muODE): mupirocin biosynthesis
Organism: an organism or community that the file does not name
3 reactions and 4 genes.

reaction | equation | compartment | EC | gene rule | PMID
rxn05465_c0: Malonyl-CoA:[acyl-carrier-protein] S-malonyltransferase | Malonyl-CoA + ACP => CoA + Malonyl-acyl-carrierprotein- | cytosol | 2.3.1.85, 2.3.1.86 | NZ_DS483517_1_386 or NZ_DS483517_1_387 or NZ_DS483518_1_172 | -
rxn08861_c0: malonyl-[acyl-carrier-protein] carboxy-lyase | H+ + Malonyl-acyl-carrierprotein- => CO2 + Acetyl-ACP | cytosol | 2.3.1.-, 2.3.1.41, 4.1.1.- | - | -
rxn11409_c0: dTDP-4-amino-4,6-dideoxy-D-glucose acetyltransferase | Acetyl-CoA + dTDP-4-amino-4,6-dideoxy-D-galactose => H+ + CoA + dTDP-4-acetamido-4,6-dideoxy-D-galactose | cytosol | 4.6.1.12 | NZ_DS483517_1_386 or NZ_DS483518_1_342 | -

Genes: NZ_DS483517_1_386, NZ_DS483517_1_387, NZ_DS483518_1_172, NZ_DS483518_1_342